Path2Models BMID000000142227: Nitrogen metabolism
Organism: Salmonella enterica subsp. enterica serovar Javiana str. CFSAN001992
21 reactions and 34 genes.
The model assigns no subsystems; reactions are grouped by the KEGG pathway of their KEGG reaction, so a group may be only a fragment of its pathway. Arrows are two-way because the pipeline did not curate directions.

1. L-Glutamate:ammonia ligase (ADP-forming) (MNXR32767_i), EC 6.3.1.2
   H(+) + L-glutamine zwitterion + ADP + phosphate ⇌ NH4(+) + ATP + L-glutamate  (intracellular)
   Genes: CFSAN001992_13680 or CFSAN001992_03955 or MetaCyc_GH9O_4960_MONOMER

2. L-Glutamate:NADP+ oxidoreductase (transaminating) (MNXR31609_i), EC 1.4.1.13
   H(+) + 2-oxoglutarate + L-glutamine zwitterion + NADPH ⇌ NADP(+) + 2 L-glutamate  (intracellular)
   Genes: CFSAN001992_16895 or CFSAN001992_16900 or CFSAN001992_02495 or CFSAN001992_05100 or CFSAN001992_07995 or MetaCyc_GH9O_4143_MONOMER or MetaCyc_GH9O_4144_MONOMER

3. L-glutamate:NAD+ oxidoreductase (transaminating) (MNXR31608_i), EC 1.4.1.14
   H(+) + NADH(2-) + 2-oxoglutarate + L-glutamine zwitterion ⇌ NAD(+) + 2 L-glutamate  (intracellular)
   Genes: CFSAN001992_16895 or CFSAN001992_16900 or CFSAN001992_02495 or CFSAN001992_05100 or CFSAN001992_07995 or MetaCyc_GH9O_4143_MONOMER or MetaCyc_GH9O_4144_MONOMER

4. L-glutamate:NAD+ oxidoreductase (deaminating) (MNXR32818_i), EC 1.4.1.2, 1.4.1.3, 1.4.1.4
   H2O + NAD(+) + L-glutamate ⇌ H(+) + NADH(2-) + NH4(+) + 2-oxoglutarate  (intracellular)
   Genes: CFSAN001992_02495 or CFSAN001992_05100 or CFSAN001992_16895 or CFSAN001992_16900 or MetaCyc_GH9O_2041_MONOMER

5. L-Glutamate:NADP+ oxidoreductase (deaminating) (MNXR33333_i), EC 1.4.1.13, 1.4.1.2, 1.4.1.3, 1.4.1.4
   H2O + NADP(+) + L-glutamate ⇌ H(+) + NH4(+) + 2-oxoglutarate + NADPH  (intracellular)
   Genes: CFSAN001992_02495 or CFSAN001992_05100 or CFSAN001992_16895 or CFSAN001992_16900 or MetaCyc_GH9O_2041_MONOMER or MetaCyc_GH9O_4143_MONOMER or MetaCyc_GH9O_4144_MONOMER

6. L-glutamate:ferredoxin oxidoreductase (transaminating) (MNXR35431_i), EC 1.4.7.1
   2 H(+) + 2 reduced ferredoxin + 2-oxoglutarate + L-glutamine zwitterion ⇌ 2 oxidized ferredoxin + 2 L-glutamate  (intracellular)
   Genes: MetaCyc_GH9O_4143_MONOMER or MetaCyc_GH9O_4144_MONOMER

7. nitrite:ferredoxin oxidoreductase (MNXR7602_i), EC 1.7.7.2
   nitrite + 2 oxidized ferredoxin + H2O ⇌ 2 reduced ferredoxin + nitrate  (intracellular)
   Genes: CFSAN001992_02655 or CFSAN001992_02660 or CFSAN001992_02665 or CFSAN001992_02670 or CFSAN001992_03635 or CFSAN001992_03640 or CFSAN001992_03645 or CFSAN001992_03650 or CFSAN001992_22260 or CFSAN001992_22275 or MetaCyc_GH9O_731_MONOMER

8. reduced ferredoxin:dinitrogen oxidoreductase (ATP-hydrolysing) (MNXR56267_i), EC 1.18.6.1
   8 H(+) + 8 reduced ferredoxin + 16 H2O + 16 ATP + dinitrogen ⇌ 2 NH4(+) + 8 oxidized ferredoxin + 16 ADP + 16 phosphate + H2  (intracellular)
   Genes: CFSAN001992_07925

9. Ammonia:ferredoxin oxidoreductase (MNXR56716_i), EC 1.7.7.1
   7 H(+) + nitrite + 6 reduced ferredoxin ⇌ NH4(+) + 6 oxidized ferredoxin + 2 H2O  (intracellular)
   Genes: CFSAN001992_12495 or CFSAN001992_16200 or CFSAN001992_16205

10. ammonia:ferricytochrome-c oxidoreductase (MNXR16264_i), EC 1.7.2.2
   6 H(+) + nitrite + 6 ferrocytochrome c ⇌ NH4(+) + 2 H2O + 6 ferricytochrome c  (intracellular)
   Genes: CFSAN001992_12495 or CFSAN001992_16200 or CFSAN001992_16205

11. NIRBD-RXN.c (MNXR55793_i), EC 1.6.6.-, 1.7.1.4
   5 H(+) + 3 NADH(2-) + nitrite ⇌ NH4(+) + 2 H2O + 3 NAD(+)  (intracellular)
   Genes: CFSAN001992_16200 or CFSAN001992_16205 or CFSAN001992_12495

12. nitrite:NAD+ oxidoreductase (MNXR10236_i), EC 1.17.3.2, 1.7.1.1, 1.7.1.2
   H(+) + NADH(2-) + nitrate ⇌ nitrite + H2O + NAD(+)  (intracellular)
   Genes: CFSAN001992_02655 or CFSAN001992_02660 or CFSAN001992_02665 or CFSAN001992_02670 or CFSAN001992_03635 or CFSAN001992_03640 or CFSAN001992_03645 or CFSAN001992_03650 or CFSAN001992_22260 or CFSAN001992_22275 or MetaCyc_GH9O_731_MONOMER

13. ammonia:NAD+ oxidoreductase (MNXR7368_i), EC 1.7.1.10, 1.7.99.1
   2 H(+) + NADH(2-) + hydroxylamine ⇌ NH4(+) + H2O + NAD(+)  (intracellular)
   Genes: MetaCyc_GH9O_2584_MONOMER

14. Nitrite reductase (NAD(P)H) (MNXR55794_i), EC 1.7.1.4
   5 H(+) + nitrite + 3 NADPH ⇌ NH4(+) + 2 H2O + 3 NADP(+)  (intracellular)
   Genes: CFSAN001992_16200 or CFSAN001992_16205 or CFSAN001992_12495 or MetaCyc_GH9O_4314_MONOMER

15. nitrite:NADP+ oxidoreductase (MNXR6576_i), EC 1.7.1.1, 1.7.1.2, 1.7.1.3
   H(+) + nitrate + NADPH ⇌ nitrite + H2O + NADP(+)  (intracellular)
   Genes: CFSAN001992_02655 or CFSAN001992_02660 or CFSAN001992_02665 or CFSAN001992_02670 or CFSAN001992_03635 or CFSAN001992_03640 or CFSAN001992_03645 or CFSAN001992_03650 or CFSAN001992_22260 or CFSAN001992_22275 or MetaCyc_GH9O_731_MONOMER

16. nitrous-oxide:NADP+ oxidoreductase (MNXR9366_i), EC 1.7.1.14, 1.7.2.5
   H2O + NADP(+) + dinitrogen oxide ⇌ H(+) + 2 nitric oxide + NADPH  (intracellular)
   Genes: MetaCyc_GH9O_3524_MONOMER

17. nitrite:acceptor oxidoreductase (MNXR56726_i), EC 1.7.99.4
   nitrite + H2O + an oxidized electron acceptor ⇌ nitrate + AH2  (intracellular)
   Genes: CFSAN001992_02655 or CFSAN001992_02660 or CFSAN001992_02665 or CFSAN001992_02670 or CFSAN001992_03635 or CFSAN001992_03640 or CFSAN001992_03645 or CFSAN001992_03650 or CFSAN001992_22260 or CFSAN001992_22275 or MetaCyc_GH9O_731_MONOMER

18. Reduced flavodoxin:dinitrogen oxidoreductase (ATP-hydrolysing) (MNXR59798_i), EC 1.19.6.1
   H2O + ATP + 6 a reduced flavodoxin + dinitrogen ⇌ 2 NH4(+) + 6 an oxidized flavodoxin + ADP + phosphate  (intracellular)
   Genes: CFSAN001992_07925

19. Carbon-dioxide:ammonia ligase (ADP-forming,carbamate-phosphorylating) (MNXR6370_i), EC 6.3.4.16
   3 H(+) + carbamoyl phosphate(2-) + 2 ADP + phosphate ⇌ CO(2) + NH4(+) + H2O + 2 ATP  (intracellular)
   Genes: CFSAN001992_11640 or MetaCyc_GH9O_81_MONOMER or MetaCyc_GH9O_82_MONOMER

20. carbonate hydro-lyase (carbon-dioxide-forming) (MNXR2856_i), EC 1.6.5.4, 4.2.1.1
   H(+) + bicarbonate ⇌ CO(2) + H2O  (intracellular)
   Genes: CFSAN001992_10140 or MetaCyc_GH9O_209_MONOMER

21. ATP:carbamate phosphotransferase (MNXR5992_i), EC 2.7.2.2, 6.3.4.16
   ATP + carbamate ⇌ carbamoyl phosphate(2-) + ADP  (intracellular)
   Genes: CFSAN001992_11640